Propanoate metabolism in Bacillus cereus F65185
Subsystem of AGORA2 Bacillus cereus F65185, a genome-scale metabolic model of Bacillus cereus F65185, version 2.01. It holds 15 reactions and 45 genes.

1. 2-Hydroxybutyrate:NAD+ Oxidoreductase (2HBO), EC 1.1.1.27
   2-Hydroxybutyrate + NAD+ <=> 2-Oxobutanoate + H+ + NADH  (cytosol)
   Genes: WP_000715321.1 or BCERE0025_RS23200 or BCERE0025_RS08920 or WP_000820651.1 or WP_000715340.1 or BCERE0025_RS24650
   Rhea 36374; KEGG R01000; MetaNetX MNXR94796

2. 2-Oxobutanoate formate lyase (OBTFL), EC 2.3.1.54
   2-Oxobutanoate + CoA => Formate + Propanoyl-CoA  (cytosol)
   Genes: BCERE0025_RS02275
   MetaNetX MNXR3938

3. 2-Methylcitrate Synthase (MCITS), EC 2.3.3.5
   H2O + Oxaloacetate + Propanoyl-CoA => 2-methylcitrate(3-) + CoA + H+  (cytosol)
   Genes: BCERE0025_RS10730 or BCERE0025_RS05575
   Rhea 23783; KEGG R00931; MetaNetX MNXR101417

4. 2-methylcitrate dehydratase (MCITD), EC 4.2.1.79
   2-methylcitrate(3-) => (Z)-but-2-ene-1,2,3-tricarboxylate + H2O  (cytosol)
   Genes: WP_000120345.1 or WP_000598123.1 or BCERE0025_RS10725
   MetaNetX MNXR33677

5. 2-Methylisocitrate Dehydratase (MICITDr), EC 4.2.1.99
   (Z)-but-2-ene-1,2,3-tricarboxylate + H2O <=> (2S,3R)-3-hydroxybutane-1,2,3-tricarboxylate  (cytosol)
   Genes: BCERE0025_RS16605
   MetaNetX MNXR3548

6. Propanoyl-CoA:acetyl-CoA C-acyltransferase (PPCOACAT)
   choloyl-CoA(4-) + Propanoyl-CoA <=> 3alpha,7alpha,12alpha-trihydroxy-24-oxo-5beta-cholestan-26-oyl-CoA(4-) + CoA  (cytosol)
   Genes: WP_001084204.1 or WP_001084165.1

7. Phosphate acetyltransferase (PTA2), EC 2.3.1.8
   phosphate + Propanoyl-CoA => CoA + Propanoyl phosphate  (cytosol)
   Genes: BCERE0025_RS25625 or WP_000067225.1
   MetaNetX MNXR4501

8. Propionate kinase (PPAKr), EC 2.7.2.1
   ADP + Propanoyl phosphate <=> ATP + Propionate  (cytosol)
   Genes: WP_000034575.1 or BCERE0025_RS21520
   MetaNetX MNXR4375

9. Acetate Coenzyme A Ligase (ADP-Forming) (ACCOAL), EC 6.2.1.13
   ATP + CoA + Propionate => ADP + phosphate + Propanoyl-CoA  (cytosol)
   Genes: BCERE0025_RS22375 and unknown gene
   MetaNetX MNXR95221

10. S 2 Methyl 3 oxopropanoyl CoA pyruvate carboxyltransferase (PYRCT)
   (S)-methylmalonyl-CoA(5-) + Pyruvate <=> Oxaloacetate + Propanoyl-CoA  (cytosol)
   Genes: WP_000018867.1 or BCERE0025_RS18470
   MetaNetX MNXR84576

11. Malonyl CoA pyruvate carboxytransferase (MALCOAPYRCT)
   Malonyl-CoA + Pyruvate <=> Acetyl-CoA + Oxaloacetate  (cytosol)
   Genes: BCERE0025_RS18470 or WP_000018867.1
   MetaNetX MNXR14578

12. Acetoacetyl Coenzyme A:Acetate Coa-Transferase (AACOAT), EC 6.2.1.16
   Acetoacetate + ATP + CoA => Acetoacetyl-CoA + AMP + Diphosphate  (cytosol)
   Genes: (BCERE0025_RS16075 or WP_000281980.1 or WP_001055174.1 or BCERE0025_RS22090 or WP_000414742.1 or WP_000980200.1 or BCERE0025_RS16155 or BCERE0025_RS05190 or BCERE0025_RS16145 or BCERE0025_RS04195 or BCERE0025_RS16120 or BCERE0025_RS15610 or BCERE0025_RS16050 or BCERE0025_RS16545 or BCERE0025_RS30465) and BCERE0025_RS11540
   Rhea 16120; KEGG R01357; MetaNetX MNXR95136

13. ATP:branched-chain-fatty-acid 1-phosphotransferase (BFAPT)
   ATP + H+ + Isobutyrate, 2-Methylpropanoate <=> 2-Methylpropanoyl phosphate + ADP  (cytosol)
   Genes: WP_000692449.1 or WP_000448032.1

14. 2-Hydroxybutane-1,2,4-tricarboxylate hydro-lyase (MCITD2)
   Homocitrate <=> H2O + cis-Homoaconitate (iAF692)  (cytosol)
   Genes: WP_000877670.1
   MetaNetX MNXR3441

15. 3-Oxopropanoate:NADP+ oxidoreductase (decarboxylating, CoA-acetylating) (MMSAD5)
   CoA + 3-oxopropanoate + NADP+ <=> H+ + Malonyl-CoA + NADPH  (cytosol)
   Genes: BCERE0025_RS18100 or BCERE0025_RS11090 or WP_000414851.1 or WP_000591702.1
   MetaNetX MNXR8994

Genes: WP_000715321.1, BCERE0025_RS23200, BCERE0025_RS08920, WP_000820651.1, WP_000715340.1, BCERE0025_RS24650, BCERE0025_RS16075, WP_000281980.1, WP_001055174.1, BCERE0025_RS22090, WP_000414742.1, WP_000980200.1, BCERE0025_RS16155, BCERE0025_RS05190, BCERE0025_RS16145, BCERE0025_RS04195, BCERE0025_RS16120, BCERE0025_RS15610, BCERE0025_RS16050, BCERE0025_RS16545, BCERE0025_RS30465, BCERE0025_RS11540, BCERE0025_RS22375, WP_000692449.1, WP_000448032.1, BCERE0025_RS18470, WP_000018867.1, WP_000120345.1, WP_000598123.1, BCERE0025_RS10725, WP_000877670.1, BCERE0025_RS10730, BCERE0025_RS05575, BCERE0025_RS16605, BCERE0025_RS18100, BCERE0025_RS11090, WP_000414851.1, WP_000591702.1, BCERE0025_RS02275, WP_000034575.1, BCERE0025_RS21520, WP_001084204.1, WP_001084165.1, BCERE0025_RS25625, WP_000067225.1